Glycolysis / Gluconeogenesis - Psychrobacter sp. P2G3
KEGG pathway pspg00010
Organism: Psychrobacter sp. P2G3 (Prokaryotes > Bacteria > other Gammaproteobacteria > Psychrobacter)
Projected from a reference pathway through KEGG orthologs, so not all of it need apply to this organism.
Class: Metabolism > Carbohydrate metabolism

Glycolysis is the process of converting glucose into pyruvate and generating small amounts of ATP (energy) and NADH (reducing power). It is a central pathway that produces important precursor metabolites: six-carbon compounds of glucose-6P and fructose-6P and three-carbon compounds of glycerone-P, glyceraldehyde-3P, glycerate-3P, phosphoenolpyruvate, and pyruvate. Acetyl-CoA, another important precursor metabolite, is produced by oxidative decarboxylation of pyruvate. When the enzyme genes of this pathway are examined in completely sequenced genomes, the reaction steps of three-carbon compounds from glycerone-P to pyruvate form a conserved core module, which is found in almost all organisms and which sometimes contains operon structures in bacterial genomes. Gluconeogenesis is a synthesis pathway of glucose from noncarbohydrate precursors. It is essentially a reversal of glycolysis with minor variations of alternative paths.

Pyruvate oxidation, pyruvate => acetyl-CoA (module M00307, complete in this genome):
1. Pyruvate + Thiamin diphosphate => 2-(alpha-Hydroxyethyl)thiamine diphosphate. Pyruvate + Thiamin diphosphate <=> 2-(alpha-Hydroxyethyl)thiamine diphosphate + CO2 (R00014, EC 1.2.4.1). Catalysed by pyruvate dehydrogenase E1 component: aceE (AK823_08085).
2. 2-(alpha-Hydroxyethyl)thiamine diphosphate + Enzyme N6-(lipoyl)lysine <=> [Dihydrolipoyllysine-residue acetyltransferase] S-acetyldihydrolipoyllysine + Thiamin diphosphate (R03270, EC 1.2.4.1). Catalysed by pyruvate dehydrogenase E1 component: aceE.
3. [Dihydrolipoyllysine-residue acetyltransferase] S-acetyldihydrolipoyllysine <=> Acetyl-CoA + Enzyme N6-(dihydrolipoyl)lysine. Acetyl-CoA + Enzyme N6-(dihydrolipoyl)lysine <=> CoA + [Dihydrolipoyllysine-residue acetyltransferase] S-acetyldihydrolipoyllysine (R02569, EC 2.3.1.12). Catalysed by pyruvate dehydrogenase E2 component (dihydrolipoyllysine-residue acetyltransferase): AK823_08080.
- Alternative to steps 1-3: Pyruvate => Acetyl-CoA. Pyruvate + CoA + NAD+ <=> Acetyl-CoA + CO2 + NADH + H+ (R00209, EC 1.2.1.104). Catalysed by pyruvate dehydrogenase E1 component: aceE; dihydrolipoyl dehydrogenase: AK823_00625, AK823_09220; pyruvate dehydrogenase E2 component (dihydrolipoyllysine-residue acetyltransferase): AK823_08080.
4. Enzyme N6-(dihydrolipoyl)lysine <=> Enzyme N6-(lipoyl)lysine. Enzyme N6-(dihydrolipoyl)lysine + NAD+ <=> Enzyme N6-(lipoyl)lysine + NADH + H+ (R07618, EC 1.8.1.4). Catalysed by dihydrolipoyl dehydrogenase: AK823_00625, AK823_09220.

Gluconeogenesis, oxaloacetate => fructose-6P (module M00003, partly present):
1. Oxaloacetate => Phosphoenolpyruvate. Reaction R00431 or R00726 or R00341. No gene is listed for this step.
2. Phosphoenolpyruvate <=> 2-Phospho-D-glycerate. 2-Phospho-D-glycerate <=> Phosphoenolpyruvate + H2O (R00658, EC 4.2.1.11). Catalysed by enolase 1/2/3: eno (AK823_09735).
3. 2-Phospho-D-glycerate <=> 3-Phospho-D-glycerate (R01518, EC 5.4.2.12). Catalysed by 2,3-bisphosphoglycerate-independent phosphoglycerate mutase: AK823_03905.
4. 3-Phospho-D-glycerate <=> 3-Phospho-D-glyceroyl phosphate. ATP + 3-Phospho-D-glycerate <=> ADP + 3-Phospho-D-glyceroyl phosphate (R01512, EC 2.7.2.3). Catalysed by phosphoglycerate kinase: AK823_03945.
5. 3-Phospho-D-glyceroyl phosphate <=> D-Glyceraldehyde 3-phosphate. D-Glyceraldehyde 3-phosphate + Orthophosphate + NAD+ <=> 3-Phospho-D-glyceroyl phosphate + NADH + H+ (R01061, EC 1.2.1.12). Catalysed by glyceraldehyde 3-phosphate dehydrogenase (phosphorylating): AK823_08505, AK823_09545.
6. D-Glyceraldehyde 3-phosphate <=> Glycerone phosphate (R01015, EC 5.3.1.1). Catalysed by triosephosphate isomerase (TIM): AK823_00380.
7. Glycerone phosphate + D-Glyceraldehyde 3-phosphate <=> D-Fructose 1,6-bisphosphate. D-Fructose 1,6-bisphosphate <=> Glycerone phosphate + D-Glyceraldehyde 3-phosphate (R01068, EC 4.1.2.13). Catalysed by fructose-bisphosphate aldolase, class I: AK823_00520; fructose-bisphosphate aldolase, class II: AK823_03955.
8. D-Fructose 1,6-bisphosphate => D-Fructose 6-phosphate. D-Fructose 1,6-bisphosphate + H2O <=> D-Fructose 6-phosphate + Orthophosphate (R00762, EC 3.1.3.11). Catalysed by fructose-1,6-bisphosphatase I: AK823_03140.

Further reactions:
- alpha-D-Glucose 6-phosphate <=> D-Fructose 6-phosphate (R13199, EC 5.3.1.9). Catalysed by glucose-6-phosphate isomerase: AK823_00715.
- alpha-D-Glucose 6-phosphate <=> beta-D-Glucose 6-phosphate (R02739, EC 5.3.1.9). Catalysed by glucose-6-phosphate isomerase: AK823_00715.
- alpha-D-Glucose 6-phosphate <=> beta-D-Fructose 6-phosphate (R02740, EC 5.3.1.9). Catalysed by glucose-6-phosphate isomerase: AK823_00715.
- Pyruvate <=> Phosphoenolpyruvate. ATP + Pyruvate + H2O <=> AMP + Phosphoenolpyruvate + Orthophosphate (R00199, EC 2.7.9.2). Catalysed by pyruvate, water dikinase: AK823_08190.
- Acetate => Acetyl-CoA. ATP + Acetate + CoA <=> AMP + Diphosphate + Acetyl-CoA (R00235, EC 6.2.1.1). Catalysed by acetyl-CoA synthetase: AK823_01220, AK823_04510.
- Acetaldehyde <=> Acetate. Acetaldehyde + NAD+ + H2O <=> Acetate + NADH + H+ (R00710, EC 1.2.1.3). Catalysed by aldehyde dehydrogenase (NAD+): AK823_05680.
- Acetaldehyde <=> Acetate. Acetaldehyde + NADP+ + H2O <=> Acetate + NADPH + H+ (R00711, EC 1.2.1.-). Catalysed by aldehyde dehydrogenase: AK823_09555.
- Ethanol <=> Acetaldehyde. Ethanol + NAD+ <=> Acetaldehyde + NADH + H+ (R00754, EC 1.1.1.1). Catalysed by S-(hydroxymethyl)glutathione dehydrogenase / alcohol dehydrogenase: AK823_10210; alcohol dehydrogenase, propanol-preferring: AK823_09560.
- D-Glucose 1-phosphate <=> alpha-D-Glucose 6-phosphate (R00959, EC 5.4.2.2). Catalysed by phosphomannomutase / phosphoglucomutase: AK823_03420.

Modules complete in this genome:
- Pyruvate oxidation, pyruvate => acetyl-CoA (M00307)
